Reactions with no subsystem in an organism or community that the file does not name (part 51 of 162)
Subsystem of consensus_com (YunliEricHsieh/IMIC), a genome-scale metabolic model of an organism or community that the file does not name. It holds 46886 reactions and 11786 genes.

12797. MNXR189648_c7
   MNXM1103553 → MNXM11 + MNXM731192  (cytosol_7)
   Genes: HLX49_RS07040

12798. MNXR189614_c7
   H2O + MNXM731192 → MNXM1 + MNXM1101285  (cytosol_7)
   Genes: HLX49_RS12550 or HLX49_RS16525

12799. MNXR188391_c7
   MNXM1103553 + MNXM1105057 → MNXM1 + MNXM1103285 + MNXM738283  (cytosol_7)
   Genes: HLX49_RS02135

12800. MNXR146087_c7
   MNXM3 + MNXM738283 → MNXM40333 + MNXM733934  (cytosol_7)
   Genes: HLX49_RS02145

12801. MNXR101938_c7_r
   MNXM40333 + MNXM452 → MNXM3 + MNXM572  (cytosol_7)

12802. MNXR152967_c7
   MNXM3 + MNXM1105842 → MNXM1 + MNXM40333 + MNXM1105857  (cytosol_7)
   Genes: HLX49_RS07470

12803. MNXR145650_c7
   H2O + MNXM1105857 → MNXM9 + MNXM1105842  (cytosol_7)
   Genes: HLX49_RS14585

12804. MNXR103332_c7_r
   MNXM9 + MNXM142 → H2O + MNXM1492  (cytosol_7)
   Genes: HLX49_RS11835

12805. MNXR188732_c7_r
   MNXM9 + MNXM1104207 → MNXM761 + MNXM1103205  (cytosol_7)
   Genes: HLX49_RS01180

12806. MNXR111790_c7_r
   MNXM9 + MNXM6921 → MNXM1103205 + MNXM1993  (cytosol_7)
   Genes: HLX49_RS01180

12807. MNXR150189_c7_r
   MNXM9 + MNXM6122 → MNXM1108138 + MNXM1993  (cytosol_7)
   Genes: HLX49_RS01180

12808. MNXR145703_c7_r
   MNXM1105857 → MNXM1106057  (cytosol_7)
   Genes: HLX49_RS00510

12809. MNXR145703_c7
   MNXM1106057 → MNXM1105857  (cytosol_7)
   Genes: HLX49_RS00510

12810. MNXR145773_c7_r
   MNXM40333 + MNXM728062 → MNXM3 + MNXM2174  (cytosol_7)

12811. MNXR145773_c7
   MNXM3 + MNXM2174 → MNXM40333 + MNXM728062  (cytosol_7)

12812. MNXR108581_c7_r
   MNXM40333 + MNXM4296 → MNXM1 + MNXM3 + MNXM1137660  (cytosol_7)
   Genes: HLX49_RS03180 or HLX49_RS05395 or HLX49_RS13665

12813. MNXR188265_c7
   MNXM3 + MNXM1102163 → 2 MNXM1 + MNXM40333 + MNXM77 + MNXM244  (cytosol_7)
   Genes: HLX49_RS02965 and HLX49_RS02960 and HLX49_RS02955 and HLX49_RS02950 and HLX49_RS02915

12814. MNXR149349_c7_r
   MNXM40333 + MNXM6057 → MNXM3 + MNXM734512  (cytosol_7)
   Genes: HLX49_RS14400

12815. MNXR191997_c7
   MNXM3 + MNXM729972 → MNXM1 + MNXM40333 + MNXM1103415  (cytosol_7)
   Genes: HLX49_RS03365

12816. MNXR147576_c7_r
   MNXM40333 + MNXM1107828 → MNXM3 + MNXM738571  (cytosol_7)
   Genes: HLX49_RS02535

12817. MNXR190938_c7
   H2O + MNXM3 + MNXM37 + MNXM1103300 → MNXM1 + MNXM8 + MNXM11 + MNXM728294 + MNXM741173  (cytosol_7)
   Genes: HLX49_RS06640

12818. MNXR107069_c7
   MNXM3 + MNXM741173 + MNXM255 → MNXM1 + MNXM9 + MNXM40333 + MNXM3307  (cytosol_7)
   Genes: HLX49_RS15450

12819. MNXR135312_c7_r
   MNXM40333 + MNXM93334 → MNXM3 + MNXM93335  (cytosol_7)
   Genes: HLX49_RS01375

12820. MNXR153054_c7
   H2O + MNXM3 → MNXM1 + MNXM9 + MNXM40333  (cytosol_7)
   Genes: HLX49_RS09120 or HLX49_RS10755 or HLX49_RS14005

12821. MNXR113468_c7_r
   MNXM40333 + MNXM83 → MNXM1 + MNXM3 + MNXM11919  (cytosol_7)

12822. MNXR145807_c7
   H2O + MNXM3 → MNXM1 + MNXM11 + MNXM728294  (cytosol_7)
   Genes: HLX49_RS15980

12823. MNXR138674_c7
   2 H2O + MNXM3 + MNXM722719 → MNXM1 + MNXM9 + MNXM40333 + MNXM741173  (cytosol_7)
   Genes: HLX49_RS04305 and HLX49_RS04300

12824. MNXR105361_c7
   MNXM741173 + MNXM1105116 → H2O + MNXM11629  (cytosol_7)
   Genes: HLX49_RS04190

12825. MNXR105361_c7_r
   H2O + MNXM11629 → MNXM741173 + MNXM1105116  (cytosol_7)
   Genes: HLX49_RS04190

12826. MNXR110239_c7
   MNXM741173 + MNXM2225 → MNXM20 + MNXM2224  (cytosol_7)
   Genes: HLX49_RS02595

12827. MNXR147024_c7
   MNXM20 + MNXM741175 → H2O + MNXM1 + MNXM741173 + MNXM1105060  (cytosol_7)
   Genes: HLX49_RS07690

12828. MNXR95923_c7
   MNXM741173 + MNXM276 → MNXM20 + MNXM738804  (cytosol_7)
   Genes: HLX49_RS06020 or HLX49_RS10355

12829. MNXR146599_c7
   MNXM20 + MNXM741553 → MNXM741173 + MNXM315  (cytosol_7)
   Genes: HLX49_RS06020 or HLX49_RS06915 or HLX49_RS10355 or HLX49_RS12070

12830. MNXR146599_c7_r
   MNXM741173 + MNXM315 → MNXM20 + MNXM741553  (cytosol_7)
   Genes: HLX49_RS06020 or HLX49_RS06915 or HLX49_RS10355 or HLX49_RS12070

12831. MNXR107118_c7
   MNXM20 + MNXM282 → MNXM741173 + MNXM434  (cytosol_7)
   Genes: HLX49_RS03675 or HLX49_RS10335 or HLX49_RS11360

12832. MNXR110697_c7
   H2O + MNXM8 + MNXM434 → 2 MNXM1 + MNXM10 + MNXM1949  (cytosol_7)
   Genes: HLX49_RS01000 or HLX49_RS06010 or HLX49_RS05990 or HLX49_RS12535 or HLX49_RS14525

12833. MNXR135408_c7
   MNXM3 + MNXM741173 + MNXM33047 → MNXM1 + MNXM9 + MNXM40333 + MNXM723237  (cytosol_7)
   Genes: HLX49_RS08705

12834. MNXR145083_c7
   MNXM3 + MNXM741173 + MNXM90886 → MNXM1 + MNXM11 + MNXM728294 + MNXM731037  (cytosol_7)
   Genes: HLX49_RS11910

12835. MNXR105074_c7
   MNXM741173 + MNXM1505 → MNXM20 + MNXM1786  (cytosol_7)
   Genes: HLX49_RS12910

12836. MNXR105074_c7_r
   MNXM20 + MNXM1786 → MNXM741173 + MNXM1505  (cytosol_7)
   Genes: HLX49_RS12910

12837. MNXR154000_c7_r
   MNXM421 + MNXM741173 → H2O + MNXM1091950  (cytosol_7)
   Genes: HLX49_RS12465 and HLX49_RS12475

12838. MNXR154000_c7
   H2O + MNXM1091950 → MNXM421 + MNXM741173  (cytosol_7)
   Genes: HLX49_RS12465 and HLX49_RS12475

12839. MNXR151976_c7
   MNXM421 + MNXM727068 → MNXM11 + MNXM722728  (cytosol_7)
   Genes: HLX49_RS04565

12840. MNXR155472_c7_r
   MNXM421 + MNXM331 → H2O + MNXM1 + MNXM1092497  (cytosol_7)

12841. MNXR137140_c7_r
   MNXM741173 + MNXM29 → H2O + MNXM8667  (cytosol_7)
   Genes: HLX49_RS05375

12842. MNXR137140_c7
   H2O + MNXM8667 → MNXM741173 + MNXM29  (cytosol_7)
   Genes: HLX49_RS05375

12843. MNXR154646_c7_r
   MNXM1108206 + MNXM29 → H2O + MNXM731368  (cytosol_7)
   Genes: HLX49_RS05375

12844. MNXR154646_c7
   H2O + MNXM731368 → MNXM1108206 + MNXM29  (cytosol_7)
   Genes: HLX49_RS05375

12845. MNXR192576_c7
   MNXM3 + MNXM1108206 + MNXM737371 → MNXM1 + MNXM9 + MNXM40333 + MNXM1104647  (cytosol_7)
   Genes: HLX49_RS02425

12846. MNXR96099_c7
   MNXM1108206 → MNXM729302 + MNXM737340  (cytosol_7)
   Genes: HLX49_RS07280

12847. MNXR146111_c7
   3 MNXM737340 + MNXM351 → 3 MNXM25 + MNXM1108136  (cytosol_7)
   Genes: HLX49_RS07600

12848. MNXR138059_c7_r
   MNXM737340 + MNXM739527 → MNXM722743  (cytosol_7)
   Genes: HLX49_RS12490

12849. MNXR138059_c7
   MNXM722743 → MNXM737340 + MNXM739527  (cytosol_7)
   Genes: HLX49_RS12490

12850. MNXR154721_c7
   H2O + MNXM739527 → MNXM729302 + MNXM732471  (cytosol_7)
   Genes: HLX49_RS15225

12851. MNXR95945_c7
   H2O + MNXM739527 → MNXM741175 + MNXM117  (cytosol_7)
   Genes: HLX49_RS02180

12852. MNXR95767_c7_r
   MNXM117 + MNXM733673 → H2O + MNXM584  (cytosol_7)

12853. MNXR95767_c7
   H2O + MNXM584 → MNXM117 + MNXM733673  (cytosol_7)

12854. MNXR102218_c7
   MNXM741175 → MNXM729302 + MNXM114  (cytosol_7)
   Genes: HLX49_RS00700

12855. MNXR102006_c7
   MNXM738702 + MNXM735438 + MNXM739527 → H2O + MNXM5 + MNXM727823  (cytosol_7)
   Genes: HLX49_RS01020

12856. MNXR134221_c7
   MNXM738702 + 3 MNXM735438 + 2 MNXM739527 → 2 H2O + MNXM1 + MNXM5 + 2 MNXM732471 + 2 MNXM1107903  (cytosol_7)
   Genes: HLX49_RS01020

12857. MNXR106583_c7
   MNXM735438 + MNXM739527 → H2O + MNXM13 + MNXM2617  (cytosol_7)
   Genes: HLX49_RS04765

12858. MNXR154640_c7
   H2O + MNXM2617 → MNXM729302 + MNXM1312  (cytosol_7)
   Genes: HLX49_RS02525

12859. MNXR100467_c7
   H2O + MNXM1312 → MNXM192 + MNXM117  (cytosol_7)

12860. MNXR153020_c7
   MNXM3 + MNXM739527 + MNXM90751 → MNXM1 + MNXM11 + MNXM728294 + MNXM741231  (cytosol_7)
   Genes: HLX49_RS16790

12861. MNXR153042_c7
   MNXM3 + MNXM1108206 + MNXM90752 → MNXM1 + MNXM11 + MNXM728294 + MNXM730168  (cytosol_7)
   Genes: HLX49_RS06525

12862. MNXR96097_c7_r
   MNXM1108206 → MNXM974  (cytosol_7)
   Genes: HLX49_RS10825

12863. MNXR96097_c7
   MNXM974 → MNXM1108206  (cytosol_7)
   Genes: HLX49_RS10825

12864. MNXR147400_c7_r
   MNXM1108206 + MNXM737312 → MNXM46 + MNXM696  (cytosol_7)
   Genes: HLX49_RS06020 or HLX49_RS10355

12865. MNXR149850_c7
   MNXM20 + MNXM696 → MNXM741173 + MNXM737312  (cytosol_7)
   Genes: HLX49_RS12070

12866. MNXR146103_c7
   MNXM8 + MNXM737312 → MNXM10 + MNXM13 + MNXM153  (cytosol_7)
   Genes: HLX49_RS01430

12867. MNXR149850_c7_r
   MNXM741173 + MNXM737312 → MNXM20 + MNXM696  (cytosol_7)
   Genes: HLX49_RS12070

12868. MNXR107300_c7
   MNXM20 + MNXM279 → MNXM741173 + MNXM1887  (cytosol_7)
   Genes: HLX49_RS02945 or HLX49_RS06010 or HLX49_RS05990 or HLX49_RS06195 or HLX49_RS12535 or HLX49_RS12975 or HLX49_RS14125

12869. MNXR107300_c7_r
   MNXM741173 + MNXM1887 → MNXM20 + MNXM279  (cytosol_7)
   Genes: HLX49_RS02945 or HLX49_RS06010 or HLX49_RS05990 or HLX49_RS06195 or HLX49_RS12535 or HLX49_RS12975 or HLX49_RS14125

12870. MNXR95161_c7
   MNXM20 + MNXM713 → MNXM741173 + MNXM594  (cytosol_7)
   Genes: HLX49_RS06020 or HLX49_RS06915 or HLX49_RS10355 or HLX49_RS12070

12871. MNXR95161_c7_r
   MNXM741173 + MNXM594 → MNXM20 + MNXM713  (cytosol_7)
   Genes: HLX49_RS06020 or HLX49_RS06915 or HLX49_RS10355 or HLX49_RS12070

12872. MNXR147724_c7
   MNXM20 + MNXM1108289 → MNXM741173 + MNXM2484  (cytosol_7)
   Genes: HLX49_RS06020 or HLX49_RS06915 or HLX49_RS10355 or HLX49_RS12070

12873. MNXR147724_c7_r
   MNXM741173 + MNXM2484 → MNXM20 + MNXM1108289  (cytosol_7)
   Genes: HLX49_RS06020 or HLX49_RS06915 or HLX49_RS10355 or HLX49_RS12070

12874. MNXR151806_c7
   MNXM20 + MNXM730546 → MNXM741173 + MNXM10318  (cytosol_7)
   Genes: HLX49_RS06020 or HLX49_RS06915 or HLX49_RS10355 or HLX49_RS12070

12875. MNXR151806_c7_r
   MNXM741173 + MNXM10318 → MNXM20 + MNXM730546  (cytosol_7)
   Genes: HLX49_RS06020 or HLX49_RS06915 or HLX49_RS10355 or HLX49_RS12070

12876. MNXR104477_c7
   MNXM20 + MNXM1152 → MNXM741173 + MNXM1763  (cytosol_7)
   Genes: HLX49_RS07690

12877. MNXR104477_c7_r
   MNXM741173 + MNXM1763 → MNXM20 + MNXM1152  (cytosol_7)
   Genes: HLX49_RS07690

12878. MNXR97144_c7
   MNXM20 + MNXM644 → H2O + MNXM1 + MNXM741173 + MNXM480  (cytosol_7)
   Genes: HLX49_RS06020 or HLX49_RS10355

12879. MNXR100288_c7_r
   MNXM741173 → MNXM331  (cytosol_7)
   Genes: HLX49_RS08575

12880. MNXR146663_c7
   MNXM3 + MNXM331 + MNXM732162 → MNXM1 + MNXM9 + MNXM40333 + MNXM741612  (cytosol_7)
   Genes: HLX49_RS03995

12881. MNXR147821_c7
   MNXM3 + MNXM529 + MNXM741612 → MNXM1 + MNXM9 + MNXM40333 + MNXM1446  (cytosol_7)
   Genes: HLX49_RS03980

12882. MNXR148841_c7
   MNXM3 + MNXM1104679 + MNXM1446 → MNXM1 + MNXM9 + MNXM40333 + MNXM732168  (cytosol_7)
   Genes: HLX49_RS03985

12883. MNXR192686_c7_r
   MNXM741173 + MNXM404 → MNXM20 + MNXM1106761  (cytosol_7)
   Genes: HLX49_RS00920

12884. MNXR191144_c7
   H2O + MNXM8 + MNXM1106761 → MNXM1 + MNXM10 + MNXM729302 + MNXM404  (cytosol_7)
   Genes: HLX49_RS03655 and HLX49_RS13660

12885. MNXR191114_c7_r
   MNXM29 + MNXM1106761 → H2O + MNXM126241  (cytosol_7)
   Genes: HLX49_RS07230 or HLX49_RS00065

12886. MNXR191114_c7
   H2O + MNXM126241 → MNXM29 + MNXM1106761  (cytosol_7)
   Genes: HLX49_RS07230 or HLX49_RS00065

12887. MNXR154653_c7_r
   MNXM37 + MNXM29 → H2O + MNXM1093059  (cytosol_7)
   Genes: HLX49_RS05375

12888. MNXR154653_c7
   H2O + MNXM1093059 → MNXM37 + MNXM29  (cytosol_7)
   Genes: HLX49_RS05375

12889. MNXR104361_c7_r
   MNXM29 + MNXM392 → MNXM737787 + MNXM69  (cytosol_7)
   Genes: HLX49_RS00895

12890. MNXR104361_c7
   MNXM737787 + MNXM69 → MNXM29 + MNXM392  (cytosol_7)
   Genes: HLX49_RS00895

12891. MNXR140947_c7_r
   MNXM1108206 + MNXM29 → H2O + MNXM731366  (cytosol_7)
   Genes: HLX49_RS07230 or HLX49_RS00065

12892. MNXR140947_c7
   H2O + MNXM731366 → MNXM1108206 + MNXM29  (cytosol_7)
   Genes: HLX49_RS07230 or HLX49_RS00065

12893. MNXR152181_c7_r
   MNXM29 + MNXM741664 → H2O + MNXM739791  (cytosol_7)
   Genes: HLX49_RS07230 or HLX49_RS00065

12894. MNXR152181_c7
   H2O + MNXM739791 → MNXM29 + MNXM741664  (cytosol_7)
   Genes: HLX49_RS07230 or HLX49_RS00065

12895. MNXR151487_c7_r
   MNXM29 + MNXM76 → H2O + MNXM740896  (cytosol_7)
   Genes: HLX49_RS07230 or HLX49_RS00065

12896. MNXR151487_c7
   H2O + MNXM740896 → MNXM29 + MNXM76  (cytosol_7)
   Genes: HLX49_RS07230 or HLX49_RS00065

12897. MNXR123351_c7_r
   MNXM37 + MNXM29 → H2O + MNXM55276  (cytosol_7)
   Genes: HLX49_RS07230 or HLX49_RS00065

12898. MNXR123351_c7
   H2O + MNXM55276 → MNXM37 + MNXM29  (cytosol_7)
   Genes: HLX49_RS07230 or HLX49_RS00065

12899. MNXR137157_c7_r
   MNXM738068 + MNXM29 → H2O + MNXM737701  (cytosol_7)
   Genes: HLX49_RS07230 or HLX49_RS00065

12900. MNXR137157_c7
   H2O + MNXM737701 → MNXM738068 + MNXM29  (cytosol_7)
   Genes: HLX49_RS07230 or HLX49_RS00065

12901. MNXR134353_c7
   MNXM738068 + MNXM739517 → MNXM1 + MNXM26 + MNXM729663  (cytosol_7)
   Genes: HLX49_RS09375

12902. MNXR151548_c7
   H2O + MNXM729663 → MNXM159 + MNXM738068 + MNXM729302  (cytosol_7)
   Genes: HLX49_RS00440 or HLX49_RS09375

12903. MNXR147877_c7
   MNXM738068 + MNXM727657 → MNXM1 + MNXM124865 + MNXM1105116  (cytosol_7)
   Genes: HLX49_RS04570 or HLX49_RS08290

12904. MNXR188696_c7
   MNXM738068 + MNXM1103718 + MNXM735771 → 2 MNXM1 + MNXM11 + MNXM1103302 + MNXM730898  (cytosol_7)
   Genes: HLX49_RS11855

12905. MNXR103120_c7
   MNXM3 + MNXM738068 + MNXM735771 → 2 MNXM1 + MNXM11 + MNXM728294 + MNXM730898  (cytosol_7)
   Genes: HLX49_RS11855

12906. MNXR174220_c7
   MNXM738068 + 2 MNXM1102072 + MNXM1020 → 2 MNXM1103313 + MNXM1105732 + 2 MNXM738804 + MNXM304  (cytosol_7)
   Genes: HLX49_RS11035

12907. MNXR152931_c7
   MNXM738068 + MNXM739517 → MNXM1 + MNXM26 + MNXM319  (cytosol_7)
   Genes: HLX49_RS09375

12908. MNXR96469_c7
   H2O + MNXM319 → MNXM23 + MNXM729302 + MNXM123  (cytosol_7)
   Genes: HLX49_RS06915

12909. MNXR145178_c7
   MNXM123 + MNXM726753 → MNXM1 + 2 MNXM738804  (cytosol_7)
   Genes: HLX49_RS02000

12910. MNXR112153_c7
   MNXM123 → MNXM1 + MNXM124865 + MNXM1454  (cytosol_7)
   Genes: HLX49_RS00440 or HLX49_RS09375

12911. MNXR147683_c7_r
   MNXM738068 + MNXM820 → MNXM1 + MNXM25 + MNXM729663  (cytosol_7)
   Genes: HLX49_RS09375

12912. MNXR151505_c7
   H2O + MNXM729663 → MNXM23 + MNXM729302 + MNXM123  (cytosol_7)
   Genes: HLX49_RS00440 or HLX49_RS06915 or HLX49_RS09375

12913. MNXR100030_c7
   H2O + MNXM37 → MNXM741173 + MNXM729302  (cytosol_7)
   Genes: HLX49_RS00630 or HLX49_RS00635 or HLX49_RS05955 or (HLX49_RS14350 and HLX49_RS14355)

12914. MNXR95160_c7_r
   MNXM741173 + MNXM263 → MNXM20 + MNXM268  (cytosol_7)

12915. MNXR111772_c7
   MNXM3 + MNXM20 + MNXM60 → MNXM1 + MNXM9 + MNXM40333 + MNXM1093495  (cytosol_7)
   Genes: HLX49_RS03865 and HLX49_RS16320

12916. MNXR148083_c7
   MNXM20 + MNXM733010 → MNXM741173 + MNXM1106168  (cytosol_7)
   Genes: HLX49_RS06020 or HLX49_RS06915 or HLX49_RS10355 or HLX49_RS12070

12917. MNXR148083_c7_r
   MNXM741173 + MNXM1106168 → MNXM20 + MNXM733010  (cytosol_7)
   Genes: HLX49_RS06020 or HLX49_RS06915 or HLX49_RS10355 or HLX49_RS12070

12918. MNXR110239_c7_r
   MNXM20 + MNXM2224 → MNXM741173 + MNXM2225  (cytosol_7)
   Genes: HLX49_RS02595

12919. MNXR100134_c7_r
   MNXM741173 + MNXM162546 → H2O + MNXM734248  (cytosol_7)
   Genes: HLX49_RS04190

12920. MNXR100134_c7
   H2O + MNXM734248 → MNXM741173 + MNXM162546  (cytosol_7)
   Genes: HLX49_RS04190

12921. MNXR148422_c7_r
   MNXM162546 + MNXM2091 → MNXM734248 + MNXM735848  (cytosol_7)
   Genes: HLX49_RS04190

12922. MNXR148422_c7
   MNXM734248 + MNXM735848 → MNXM162546 + MNXM2091  (cytosol_7)
   Genes: HLX49_RS04190

12923. MNXR97074_c7_r
   MNXM20 + MNXM840 → MNXM741173 + MNXM361  (cytosol_7)
   Genes: HLX49_RS03675 or HLX49_RS10335 or HLX49_RS12215

12924. MNXR188249_c7
   MNXM37 + MNXM1408 → MNXM1 + MNXM741173 + MNXM1103365 + MNXM1422  (cytosol_7)
   Genes: HLX49_RS10695 or (HLX49_RS10685 and HLX49_RS10695)

12925. MNXR100813_c7
   MNXM1422 → H2O + MNXM1456  (cytosol_7)
   Genes: HLX49_RS10680

12926. MNXR145063_c7
   MNXM3 + MNXM37 + MNXM71 → MNXM1 + MNXM11 + MNXM728294 + MNXM741207  (cytosol_7)

12927. MNXR95107_c7
   H2O + MNXM3 + MNXM37 + MNXM6955 → 3 MNXM1 + MNXM11 + MNXM728294 + MNXM741173 + MNXM5574  (cytosol_7)
   Genes: HLX49_RS02355

12928. MNXR146193_c7
   MNXM37 + MNXM145 + MNXM739946 → 3 H2O + MNXM1 + MNXM9 + MNXM741173 + MNXM161  (cytosol_7)
   Genes: HLX49_RS14350 or HLX49_RS14355

12929. MNXR106661_c7
   MNXM76 → MNXM729302 + MNXM505  (cytosol_7)
   Genes: HLX49_RS00825

12930. MNXR146618_c7
   MNXM3 + MNXM76 + MNXM90668 → MNXM1 + MNXM11 + MNXM728294 + MNXM741216  (cytosol_7)
   Genes: HLX49_RS09405

12931. MNXR106649_c7
   MNXM741664 → MNXM729302 + MNXM736095  (cytosol_7)
   Genes: HLX49_RS00825

12932. MNXR111381_c7_r
   MNXM736095 + MNXM3766 → MNXM726662 + MNXM987  (cytosol_7)

12933. MNXR111381_c7
   MNXM726662 + MNXM987 → MNXM736095 + MNXM3766  (cytosol_7)

12934. MNXR146001_c7
   MNXM3 + MNXM741664 + MNXM90753 → MNXM1 + MNXM11 + MNXM728294 + MNXM741197  (cytosol_7)
   Genes: HLX49_RS08455 and HLX49_RS08460

12935. MNXR100692_c7
   MNXM392 → MNXM475  (cytosol_7)

12936. MNXR100692_c7_r
   MNXM475 → MNXM392  (cytosol_7)

12937. MNXR103270_c7
   MNXM737787 + MNXM736316 → MNXM1 + MNXM1103302 + MNXM7660  (cytosol_7)
   Genes: HLX49_RS14610

12938. MNXR146410_c7
   MNXM737787 → MNXM23 + MNXM729302  (cytosol_7)
   Genes: HLX49_RS00225 or (HLX49_RS11205 and HLX49_RS11200) or (HLX49_RS11785 and HLX49_RS11780)

12939. MNXR146597_c7
   MNXM737787 + MNXM735090 → H2O + MNXM741553  (cytosol_7)
   Genes: HLX49_RS10105 or HLX49_RS11695 or HLX49_RS14175 or (HLX49_RS10105 and HLX49_RS14175) or (HLX49_RS14175 and HLX49_RS14170)

12940. MNXR146593_c7
   MNXM735438 + MNXM741553 → MNXM727853  (cytosol_7)
   Genes: HLX49_RS06040

12941. MNXR108539_c7
   H2O + MNXM727853 → MNXM1 + MNXM1105732 + MNXM2265  (cytosol_7)
   Genes: HLX49_RS06030

12942. MNXR146604_c7
   MNXM3 + MNXM741553 + MNXM90755 → MNXM1 + MNXM11 + MNXM728294 + MNXM741203  (cytosol_7)
   Genes: HLX49_RS07795

12943. MNXR163091_c7_r
   H2O + MNXM741553 → MNXM737787 + MNXM1093234  (cytosol_7)
   Genes: HLX49_RS14175

12944. MNXR163091_c7
   MNXM737787 + MNXM1093234 → H2O + MNXM741553  (cytosol_7)
   Genes: HLX49_RS14175

12945. MNXR104348_c7
   MNXM737787 → MNXM694  (cytosol_7)
   Genes: HLX49_RS00225

12946. MNXR104348_c7_r
   MNXM694 → MNXM737787  (cytosol_7)
   Genes: HLX49_RS00225

12947. MNXR104344_c7
   MNXM737787 → H2O + MNXM734499  (cytosol_7)
   Genes: HLX49_RS00225 and HLX49_RS11205 or HLX49_RS11185 or HLX49_RS11780 and HLX49_RS11190 or HLX49_RS11785

12948. MNXR94778_c7
   H2O + MNXM734499 → MNXM23 + MNXM729302  (cytosol_7)
   Genes: HLX49_RS00225 and HLX49_RS11205 or HLX49_RS11185 or HLX49_RS11780 and HLX49_RS11190 or HLX49_RS11785

12949. MNXR104344_c7_r
   H2O + MNXM734499 → MNXM737787  (cytosol_7)
   Genes: HLX49_RS00225 and HLX49_RS11205 or HLX49_RS11185 or HLX49_RS11780 and HLX49_RS11190 or HLX49_RS11785

12950. MNXR146414_c7
   MNXM737787 + MNXM730763 → H2O + MNXM741553 + MNXM739946  (cytosol_7)
   Genes: HLX49_RS14175 and HLX49_RS14170

12951. MNXR153401_c7_r
   MNXM75 + MNXM739946 → MNXM732594  (cytosol_7)
   Genes: HLX49_RS09145

12952. MNXR153401_c7
   MNXM732594 → MNXM75 + MNXM739946  (cytosol_7)
   Genes: HLX49_RS09145

12953. MNXR153519_c7_r
   MNXM77 + MNXM739946 → MNXM1106095  (cytosol_7)
   Genes: HLX49_RS10900

12954. MNXR146532_c7_r
   MNXM77 + MNXM739946 → MNXM1103932  (cytosol_7)
   Genes: HLX49_RS02965 and HLX49_RS09530 or HLX49_RS10880 or HLX49_RS16255

12955. MNXR151536_c7_r
   MNXM735090 + MNXM739946 → MNXM730763  (cytosol_7)
   Genes: HLX49_RS14175 and HLX49_RS14170

12956. MNXR151535_c7
   MNXM730763 → MNXM739945 + MNXM735090  (cytosol_7)
   Genes: HLX49_RS10105 or HLX49_RS11695 or HLX49_RS14170 or (HLX49_RS10105 and HLX49_RS14175)

12957. MNXR146573_c7_r
   MNXM739945 → MNXM77  (cytosol_7)
   Genes: HLX49_RS07400 or HLX49_RS14450

12958. MNXR146574_c7_r
   MNXM77 → MNXM739946  (cytosol_7)
   Genes: HLX49_RS14450

12959. MNXR110598_c7_r
   MNXM739946 + MNXM1108350 → MNXM256 + MNXM186  (cytosol_7)
   Genes: HLX49_RS14090 or HLX49_RS15510

12960. MNXR182851_c7_r
   MNXM75 + MNXM77 → MNXM1100295  (cytosol_7)
   Genes: HLX49_RS03375

12961. MNXR182850_c7_r
   MNXM1100295 → MNXM5554  (cytosol_7)

12962. MNXR163092_c7
   MNXM730763 → MNXM739945 + MNXM1093234  (cytosol_7)
   Genes: HLX49_RS14175

12963. MNXR151536_c7
   MNXM730763 → MNXM735090 + MNXM739946  (cytosol_7)
   Genes: HLX49_RS14175 and HLX49_RS14170

12964. MNXR146101_c7_r
   MNXM732594 → MNXM1108138  (cytosol_7)
   Genes: HLX49_RS01170

12965. MNXR146418_c7
   MNXM3 + MNXM737787 + MNXM91028 → 2 MNXM1 + MNXM11 + MNXM728294 + MNXM741353  (cytosol_7)
   Genes: HLX49_RS14360

12966. MNXR112540_c7
   MNXM737787 + MNXM1103753 → H2O + MNXM29 + MNXM1103747  (cytosol_7)
   Genes: HLX49_RS09620

12967. MNXR136227_c7
   MNXM737787 + MNXM8380 → 2 MNXM1 + MNXM1103302 + MNXM11395  (cytosol_7)
   Genes: HLX49_RS14610

12968. MNXR136224_c7
   MNXM737787 + MNXM8382 → 2 MNXM1 + MNXM1103302 + MNXM11399  (cytosol_7)
   Genes: HLX49_RS14610

12969. MNXR135986_c7
   MNXM737787 + MNXM736330 → 2 MNXM1 + MNXM1103302 + MNXM92581  (cytosol_7)
   Genes: HLX49_RS14610

12970. MNXR135988_c7
   MNXM737787 + MNXM736318 → 2 MNXM1 + MNXM1103302 + MNXM92576  (cytosol_7)
   Genes: HLX49_RS14610

12971. MNXR136226_c7
   MNXM737787 + MNXM8378 → 2 MNXM1 + MNXM1103302 + MNXM11361  (cytosol_7)
   Genes: HLX49_RS14610

12972. MNXR136223_c7
   MNXM737787 + MNXM8377 → 2 MNXM1 + MNXM1103302 + MNXM11359  (cytosol_7)
   Genes: HLX49_RS14610

12973. MNXR146162_c7
   MNXM737787 + MNXM736454 → 2 MNXM1 + MNXM1103302 + MNXM740002  (cytosol_7)
   Genes: HLX49_RS14610

12974. MNXR135985_c7
   MNXM737787 + MNXM4507 → 2 MNXM1 + MNXM1103302 + MNXM92575  (cytosol_7)
   Genes: HLX49_RS14610

12975. MNXR136225_c7
   MNXM737787 + MNXM8381 → 2 MNXM1 + MNXM1103302 + MNXM11397  (cytosol_7)
   Genes: HLX49_RS14610

12976. MNXR136222_c7
   MNXM737787 + MNXM8379 → 2 MNXM1 + MNXM1103302 + MNXM11393  (cytosol_7)
   Genes: HLX49_RS14610

12977. MNXR135989_c7
   MNXM737787 + MNXM736321 → 2 MNXM1 + MNXM1103302 + MNXM92578  (cytosol_7)
   Genes: HLX49_RS14610

12978. MNXR135987_c7
   MNXM737787 + MNXM736327 → 2 MNXM1 + MNXM1103302 + MNXM92580  (cytosol_7)
   Genes: HLX49_RS14610

12979. MNXR146160_c7
   MNXM737787 + MNXM734067 → 2 MNXM1 + MNXM1103302 + MNXM734049  (cytosol_7)
   Genes: HLX49_RS14610

12980. MNXR151810_c7
   MNXM735438 + MNXM730546 → MNXM5015  (cytosol_7)
   Genes: HLX49_RS06040

12981. MNXR191159_c7
   MNXM3 + MNXM727604 → MNXM40333 + MNXM1108073  (cytosol_7)
   Genes: HLX49_RS14455

12982. MNXR95410_c7
   H2O + MNXM1108073 → MNXM1 + MNXM9 + MNXM727604  (cytosol_7)
   Genes: HLX49_RS14890

12983. MNXR102527_c7
   MNXM8 + MNXM727604 → MNXM1 + MNXM10 + MNXM541  (cytosol_7)
   Genes: HLX49_RS00900

12984. MNXR102547_c7_r
   MNXM727604 → MNXM275  (cytosol_7)
   Genes: HLX49_RS05470 or HLX49_RS14445

12985. MNXR97932_c7
   MNXM275 → H2O + MNXM73  (cytosol_7)
   Genes: HLX49_RS14440

12986. MNXR97932_c7_r
   H2O + MNXM73 → MNXM275  (cytosol_7)
   Genes: HLX49_RS14440

12987. MNXR102547_c7
   MNXM275 → MNXM727604  (cytosol_7)
   Genes: HLX49_RS05470 or HLX49_RS14445

12988. MNXR103050_c7
   MNXM3 + MNXM734864 → MNXM1 + MNXM40333 + MNXM735771  (cytosol_7)
   Genes: HLX49_RS04585

12989. MNXR103362_c7
   MNXM3 + MNXM419 → MNXM1 + MNXM40333 + MNXM454  (cytosol_7)

12990. MNXR102440_c7
   H2O + MNXM454 → MNXM9 + MNXM419  (cytosol_7)
   Genes: HLX49_RS07735 or HLX49_RS12165 or HLX49_RS14005

12991. MNXR104379_c7
   MNXM3 + MNXM602 → MNXM1 + MNXM40333 + MNXM1265  (cytosol_7)
   Genes: HLX49_RS14495

12992. MNXR104907_c7
   MNXM3 + MNXM662 → MNXM40333 + MNXM256  (cytosol_7)
   Genes: HLX49_RS14935

12993. MNXR105013_c7
   MNXM3 + MNXM529 + MNXM741611 → MNXM1 + MNXM9 + MNXM40333 + MNXM1446  (cytosol_7)
   Genes: HLX49_RS03980

12994. MNXR105160_c7
   MNXM3 + MNXM234 → MNXM40333 + MNXM572  (cytosol_7)
   Genes: HLX49_RS05135

12995. MNXR106405_c7
   MNXM3 + MNXM56896 → MNXM40333 + MNXM92861  (cytosol_7)

12996. MNXR146894_c7
   MNXM3 + MNXM735704 → MNXM40333 + MNXM729018  (cytosol_7)

12997. MNXR147616_c7
   MNXM704 + MNXM729018 → MNXM1 + MNXM266 + MNXM735704  (cytosol_7)
   Genes: HLX49_RS14400

12998. MNXR102033_c7
   H2O + MNXM266 → MNXM9 + MNXM704  (cytosol_7)
   Genes: HLX49_RS02890 or HLX49_RS12730

12999. MNXR106668_c7
   MNXM3 + MNXM729613 → MNXM1 + MNXM40333 + MNXM1107898  (cytosol_7)
   Genes: HLX49_RS00060

13000. MNXR145338_c7
   MNXM3 + MNXM729613 → MNXM1 + MNXM40333 + MNXM1104787  (cytosol_7)

13001. MNXR191073_c7
   MNXM1104787 → MNXM435 + MNXM77  (cytosol_7)
   Genes: HLX49_RS02965 or HLX49_RS09530 or HLX49_RS10880

13002. MNXR146589_c7
   MNXM3 + MNXM435 → MNXM1 + MNXM40333 + MNXM739946  (cytosol_7)
   Genes: HLX49_RS04155

13003. MNXR96702_c7
   MNXM3 + MNXM90 → MNXM1 + MNXM40333 + MNXM229  (cytosol_7)
   Genes: HLX49_RS09825

13004. MNXR106966_c7
   MNXM3 + MNXM742 → MNXM40333 + MNXM138  (cytosol_7)
   Genes: HLX49_RS11105 or HLX49_RS15210

13005. MNXR151239_c7
   MNXM3 + MNXM731177 → MNXM1 + MNXM40333 + MNXM732594  (cytosol_7)
   Genes: HLX49_RS14680

13006. MNXR95885_c7
   MNXM3 + MNXM727034 → MNXM1 + MNXM40333 + MNXM373  (cytosol_7)
   Genes: HLX49_RS04585

13007. MNXR148381_c7
   MNXM3 + MNXM1106099 → MNXM40333 + MNXM1101891  (cytosol_7)

13008. MNXR190058_c7
   MNXM3 + MNXM1102163 → MNXM1 + MNXM40333 + MNXM731882  (cytosol_7)
   Genes: HLX49_RS02955

13009. MNXR95866_c7
   MNXM3 + MNXM3059 → MNXM1 + MNXM40333 + MNXM730898  (cytosol_7)
   Genes: HLX49_RS04585

13010. MNXR188840_c7
   H2O + MNXM3 + MNXM1676 → MNXM1 + MNXM11 + MNXM9 + MNXM1104411  (cytosol_7)
   Genes: HLX49_RS06760

13011. MNXR190609_c7
   MNXM3 + MNXM1103323 → MNXM1 + MNXM40333 + MNXM1103360  (cytosol_7)
   Genes: HLX49_RS05475

13012. MNXR188836_c7
   MNXM3 + MNXM2282 → MNXM1 + MNXM11 + MNXM1103323  (cytosol_7)
   Genes: HLX49_RS05485 or HLX49_RS11920

13013. MNXR151668_c7
   H2O + MNXM3 + MNXM90960 + MNXM726058 → 5 MNXM1 + MNXM9 + MNXM40333 + MNXM741311  (cytosol_7)
   Genes: HLX49_RS02340 and HLX49_RS03395

13014. MNXR149349_c7
   MNXM3 + MNXM734512 → MNXM40333 + MNXM6057  (cytosol_7)
   Genes: HLX49_RS14400

13015. MNXR134814_c7
   MNXM3 + MNXM60 + MNXM1105983 → MNXM1 + MNXM9 + MNXM40333 + MNXM737371  (cytosol_7)
   Genes: HLX49_RS02415

13016. MNXR95645_c7_r
   MNXM737371 → MNXM728322  (cytosol_7)
   Genes: HLX49_RS02410

13017. MNXR95645_c7
   MNXM728322 → MNXM737371  (cytosol_7)
   Genes: HLX49_RS02410

13018. MNXR145213_c7
   MNXM3 + MNXM1107769 + MNXM90878 → MNXM1 + MNXM11 + MNXM728294 + MNXM741222  (cytosol_7)
   Genes: HLX49_RS06530

13019. MNXR146548_c7
   MNXM3 + MNXM142 + MNXM90883 → 2 MNXM1 + MNXM11 + MNXM728294 + MNXM741236  (cytosol_7)
   Genes: HLX49_RS03730 or HLX49_RS05195

13020. MNXR148523_c7
   MNXM3 + MNXM735438 + MNXM3700 → 2 MNXM1 + MNXM11 + MNXM728294 + MNXM13 + MNXM735575 + MNXM162292  (cytosol_7)
   Genes: HLX49_RS09750

13021. MNXR135312_c7
   MNXM3 + MNXM93335 → MNXM40333 + MNXM93334  (cytosol_7)
   Genes: HLX49_RS01375

13022. MNXR153113_c7
   MNXM3 + MNXM60 + MNXM96075 → MNXM1 + MNXM9 + MNXM40333 + MNXM738259  (cytosol_7)
   Genes: HLX49_RS03865 or HLX49_RS16320

13023. MNXR145439_c7
   MNXM3 + MNXM729132 → MNXM11 + MNXM732889  (cytosol_7)
   Genes: HLX49_RS07615

13024. MNXR150070_c7
   MNXM732889 + MNXM91491 → 2 MNXM1 + MNXM728294 + MNXM741254  (cytosol_7)
   Genes: HLX49_RS07615

13025. MNXR97091_c7
   MNXM3 + MNXM4939 → MNXM40333 + MNXM90509  (cytosol_7)
   Genes: HLX49_RS02535

13026. MNXR135766_c7
   MNXM3 + MNXM2902 → MNXM40333 + MNXM737416  (cytosol_7)
   Genes: HLX49_RS02535

13027. MNXR97093_c7
   MNXM3 + MNXM4940 → MNXM40333 + MNXM90512  (cytosol_7)
   Genes: HLX49_RS02535

13028. MNXR153305_c7
   MNXM1103718 + MNXM90512 → MNXM1 + MNXM11 + MNXM736327  (cytosol_7)
   Genes: HLX49_RS05150

13029. MNXR135939_c7
   MNXM66 + MNXM736327 → MNXM1103302 + MNXM5271  (cytosol_7)
   Genes: HLX49_RS16445

13030. MNXR135935_c7
   H2O + MNXM5271 → MNXM1 + MNXM9 + MNXM145918  (cytosol_7)

13031. MNXR135768_c7
   MNXM3 + MNXM3132 → MNXM40333 + MNXM731669  (cytosol_7)
   Genes: HLX49_RS02535

13032. MNXR153306_c7
   MNXM1103718 + MNXM731669 → MNXM1 + MNXM11 + MNXM734067  (cytosol_7)
   Genes: HLX49_RS05150

13033. MNXR145989_c7
   MNXM66 + MNXM734067 → MNXM1103302 + MNXM734046  (cytosol_7)
   Genes: HLX49_RS16445

13034. MNXR145981_c7
   H2O + MNXM734046 → MNXM1 + MNXM9 + MNXM734043  (cytosol_7)

13035. MNXR188483_c7
   MNXM8 + MNXM1103553 → MNXM1 + MNXM5 + MNXM1103285  (cytosol_7)
   Genes: HLX49_RS10270

13036. MNXR100066_c7
   MNXM8 + MNXM1277 → MNXM1 + MNXM10 + MNXM1024  (cytosol_7)
   Genes: HLX49_RS16735

13037. MNXR146426_c7
   MNXM8 + MNXM739347 → MNXM1 + MNXM10 + MNXM740870  (cytosol_7)
   Genes: HLX49_RS05495

13038. MNXR146432_c7
   MNXM726711 + MNXM740870 → 2 MNXM1 + MNXM1104857  (cytosol_7)
   Genes: HLX49_RS05500

13039. MNXR100097_c7
   MNXM8 + 2 MNXM490899 → MNXM1 + MNXM10 + MNXM729383  (cytosol_7)
   Genes: HLX49_RS16735

13040. MNXR145133_c7
   MNXM729383 + MNXM727373 → 2 MNXM490899 + MNXM727363  (cytosol_7)

13041. MNXR142118_c7
   2 MNXM490899 + MNXM730648 → H2O + MNXM729383 + MNXM739655  (cytosol_7)
   Genes: HLX49_RS15415

13042. MNXR135185_c7_r
   MNXM729383 + MNXM18682 → 2 MNXM490899 + MNXM6293  (cytosol_7)

13043. MNXR110746_c7
   2 MNXM490899 + MNXM730447 → H2O + MNXM729383 + MNXM2059  (cytosol_7)
   Genes: HLX49_RS15415

13044. MNXR145127_c7_r
   MNXM729383 + MNXM741339 → 2 MNXM490899 + MNXM729081  (cytosol_7)

13045. MNXR147201_c7
   MNXM490899 + MNXM381 → MNXM683 + MNXM730665  (cytosol_7)
   Genes: HLX49_RS04190

13046. MNXR147201_c7_r
   MNXM683 + MNXM730665 → MNXM490899 + MNXM381  (cytosol_7)
   Genes: HLX49_RS04190

13047. MNXR135185_c7
   2 MNXM490899 + MNXM6293 → MNXM729383 + MNXM18682  (cytosol_7)

13048. MNXR145127_c7
   2 MNXM490899 + MNXM729081 → MNXM729383 + MNXM741339  (cytosol_7)

13049. MNXR145908_c7
   MNXM1104555 + MNXM741339 → MNXM1 + MNXM1103458 + MNXM726339 + MNXM729081  (cytosol_7)
   Genes: HLX49_RS05520

13050. MNXR146810_c7
   MNXM736417 + MNXM490899 → MNXM726277  (cytosol_7)

13051. MNXR146810_c7_r
   MNXM726277 → MNXM736417 + MNXM490899  (cytosol_7)

13052. MNXR145133_c7_r
   2 MNXM490899 + MNXM727363 → MNXM729383 + MNXM727373  (cytosol_7)

13053. MNXR101898_c7
   MNXM8 + MNXM738702 → MNXM10 + MNXM5  (cytosol_7)
   Genes: HLX49_RS13670 or HLX49_RS16735

13054. MNXR100782_c7
   MNXM8 + MNXM89661 → MNXM10 + MNXM20 + MNXM13  (cytosol_7)
   Genes: HLX49_RS05270

13055. MNXR146382_c7
   MNXM8 + MNXM736685 → MNXM1 + MNXM10 + MNXM729613  (cytosol_7)
   Genes: HLX49_RS06380 or HLX49_RS08325

13056. MNXR106779_c7
   MNXM8 + MNXM725944 → MNXM10 + MNXM13 + MNXM159  (cytosol_7)
   Genes: HLX49_RS00210

13057. MNXR147168_c7
   H2O + MNXM8 + MNXM735455 → 2 MNXM1 + MNXM10 + MNXM1107769  (cytosol_7)
   Genes: HLX49_RS10675

13058. MNXR100325_c7
   MNXM8 + MNXM732052 → MNXM1 + MNXM10 + MNXM392  (cytosol_7)
   Genes: HLX49_RS11605

13059. MNXR97424_c7
   MNXM8 + MNXM252 → MNXM1 + MNXM10 + MNXM235  (cytosol_7)
   Genes: HLX49_RS16845

13060. MNXR94712_c7
   MNXM8 + MNXM684 → 2 MNXM1 + MNXM10 + MNXM911  (cytosol_7)
   Genes: HLX49_RS00700

13061. MNXR145020_c7
   2 H2O + MNXM8 + MNXM1105901 → 3 MNXM1 + MNXM10 + MNXM1107695  (cytosol_7)
   Genes: HLX49_RS01000 or HLX49_RS00770 or HLX49_RS00710 or HLX49_RS02945 or HLX49_RS06010 or HLX49_RS05990 or HLX49_RS06195 or HLX49_RS12535 or HLX49_RS12975 or HLX49_RS14125 or HLX49_RS14525

13062. MNXR151529_c7
   H2O + MNXM8 + MNXM741240 → 2 MNXM1 + MNXM10 + MNXM268  (cytosol_7)
   Genes: HLX49_RS06010

13063. MNXR104876_c7
   H2O + MNXM8 + MNXM940 → 2 MNXM1 + MNXM10 + MNXM738927  (cytosol_7)
   Genes: HLX49_RS01000 or HLX49_RS00770 or HLX49_RS00710 or HLX49_RS02945 or HLX49_RS06010 or HLX49_RS05990 or HLX49_RS06195 or HLX49_RS12535 or HLX49_RS12975 or HLX49_RS14125 or HLX49_RS14525

13064. MNXR100698_c7
   MNXM8 + MNXM736064 → 2 MNXM1 + MNXM10 + MNXM848  (cytosol_7)
   Genes: HLX49_RS14395

13065. MNXR94842_c7
   MNXM8 + MNXM988 → MNXM1 + MNXM10 + MNXM153  (cytosol_7)
   Genes: HLX49_RS10180 or HLX49_RS10190

13066. MNXR109412_c7
   H2O + MNXM8 + MNXM2992 → 2 MNXM1 + MNXM10 + MNXM1103496  (cytosol_7)
   Genes: HLX49_RS01000 or HLX49_RS00770 or HLX49_RS00710 or HLX49_RS02945 or HLX49_RS06010 or HLX49_RS05990 or HLX49_RS06195 or HLX49_RS12535 or HLX49_RS12975 or HLX49_RS14125

13067. MNXR105208_c7
   H2O + MNXM8 + MNXM754 → 2 MNXM1 + MNXM10 + MNXM982  (cytosol_7)
   Genes: HLX49_RS05990 or HLX49_RS14525

13068. MNXR96813_c7
   H2O + MNXM8 + MNXM858 → 2 MNXM1 + MNXM10 + MNXM573  (cytosol_7)
   Genes: HLX49_RS16110

13069. MNXR110812_c7
   MNXM8 + MNXM5666 → 2 MNXM1 + MNXM10 + MNXM3108  (cytosol_7)
   Genes: HLX49_RS01000 or HLX49_RS02945 or HLX49_RS06010 or HLX49_RS05990 or HLX49_RS06195 or HLX49_RS12535 or HLX49_RS12975 or HLX49_RS14125 or HLX49_RS14525

13070. MNXR113436_c7
   MNXM8 + MNXM741109 → MNXM10 + MNXM13 + MNXM404  (cytosol_7)
   Genes: HLX49_RS00210

13071. MNXR152949_c7
   H2O + MNXM8 + MNXM1745 → 2 MNXM1 + MNXM10 + MNXM728089  (cytosol_7)
   Genes: HLX49_RS16110 and HLX49_RS12975 and HLX49_RS06195 and HLX49_RS14525

13072. MNXR189125_c7
   H2O + MNXM8 + MNXM728337 → MNXM1 + MNXM10 + MNXM1103447 + MNXM729302  (cytosol_7)
   Genes: HLX49_RS03655 and HLX49_RS13660

13073. MNXR95709_c7_r
   MNXM8 + MNXM89612 → MNXM1 + MNXM10 + MNXM435  (cytosol_7)
   Genes: HLX49_RS06735 or HLX49_RS07480 or HLX49_RS10085 or HLX49_RS12950 or HLX49_RS12975 or HLX49_RS13170

13074. rxn90109_c7
   MNXM738283 → H2O + cpd90019  (cytosol_7)

13075. MNXR188537_c7
   H2O + MNXM1103553 → MNXM1 + MNXM9 + MNXM1103285  (cytosol_7)
   Genes: HLX49_RS05645 or HLX49_RS10755 or HLX49_RS15090 or HLX49_RS15710 or HLX49_RS16890

13076. MNXR188543_c7
   H2O + MNXM1103553 → MNXM1 + MNXM11 + MNXM1101285  (cytosol_7)
   Genes: HLX49_RS09280 or HLX49_RS15980

13077. MNXR146342_c7
   MNXM741334 + MNXM1103553 → H2O + MNXM729076 + MNXM344  (cytosol_7)
   Genes: HLX49_RS03785 or HLX49_RS10080 or HLX49_RS15045

13078. MNXR190904_c7
   MNXM1104207 + MNXM344 → MNXM1 + MNXM1103302 + MNXM436  (cytosol_7)
   Genes: HLX49_RS06440

13079. MNXR188988_c7
   MNXM1103104 + MNXM1103553 → MNXM1 + MNXM1103285 + MNXM1104823  (cytosol_7)
   Genes: HLX49_RS06440

13080. MNXR189537_c7
   H2O + MNXM1103553 → MNXM1 + MNXM1103590  (cytosol_7)
   Genes: HLX49_RS08210

13081. MNXR110978_c7
   3 H2O + MNXM1103553 → 2 MNXM1 + 2 MNXM9 + MNXM2470  (cytosol_7)
   Genes: HLX49_RS08210

13082. MNXR108458_c7
   MNXM1103553 + MNXM92760 → MNXM1 + MNXM11 + MNXM92324  (cytosol_7)
   Genes: HLX49_RS01740 or HLX49_RS16955

13083. MNXR146345_c7
   MNXM741334 + MNXM1103553 → H2O + MNXM344 + MNXM729079  (cytosol_7)
   Genes: HLX49_RS03790

13084. MNXR122271_c7
   MNXM1102072 + MNXM1103553 + MNXM36 → MNXM1 + MNXM1103313 + MNXM738804 + MNXM1100966 + MNXM8975  (cytosol_7)
   Genes: HLX49_RS00600

13085. MNXR146346_c7
   MNXM741334 + MNXM1103718 → H2O + MNXM729076 + MNXM360  (cytosol_7)
   Genes: HLX49_RS03785 or HLX49_RS10080 or HLX49_RS15045

13086. MNXR190896_c7
   MNXM1103104 + MNXM360 → MNXM1 + MNXM1104823 + MNXM411  (cytosol_7)
   Genes: HLX49_RS06440

13087. MNXR190894_c7
   MNXM1104207 + MNXM360 → MNXM1 + MNXM1103302 + MNXM411  (cytosol_7)
   Genes: HLX49_RS06440

13088. MNXR146350_c7
   MNXM741334 + MNXM1101474 → H2O + MNXM729076 + MNXM452  (cytosol_7)
   Genes: HLX49_RS03785 or HLX49_RS10080 or HLX49_RS15045

13089. MNXR190952_c7
   MNXM1104207 + MNXM452 → MNXM1 + MNXM1103302 + MNXM572  (cytosol_7)
   Genes: HLX49_RS06440

13090. MNXR145906_c7
   MNXM741334 + MNXM1104555 → MNXM1 + MNXM1103458 + MNXM726339 + MNXM729079  (cytosol_7)
   Genes: HLX49_RS05520

13091. MNXR152929_c7
   MNXM1094289 + MNXM418 + MNXM741334 → MNXM1 + MNXM26 + MNXM726339 + MNXM738068 + MNXM729079  (cytosol_7)
   Genes: HLX49_RS00440 or HLX49_RS04570 or HLX49_RS08290

13092. MNXR146349_c7
   MNXM741334 + MNXM1103718 → H2O + MNXM360 + MNXM729079  (cytosol_7)
   Genes: HLX49_RS03790

13093. MNXR152914_c7
   MNXM1094289 + MNXM741334 + MNXM739517 → MNXM1 + MNXM26 + MNXM726339 + MNXM123 + MNXM729079  (cytosol_7)
   Genes: HLX49_RS00440

13094. MNXR153002_c7
   MNXM741334 + MNXM1103086 → MNXM1 + MNXM728294 + MNXM726339 + MNXM729079  (cytosol_7)
   Genes: HLX49_RS05520

13095. MNXR146352_c7
   MNXM741334 + MNXM1101474 → H2O + MNXM452 + MNXM729079  (cytosol_7)
   Genes: HLX49_RS03790

13096. MNXR146341_c7
   MNXM3 + MNXM741334 → H2O + MNXM286 + MNXM729079  (cytosol_7)
   Genes: HLX49_RS03790

13097. MNXR151718_c7_r
   MNXM741334 + MNXM2245 → H2O + MNXM738804 + MNXM729079  (cytosol_7)
   Genes: HLX49_RS05450

13098. MNXR122198_c7
   MNXM732620 + MNXM916 → H2O + MNXM13 + MNXM792  (cytosol_7)

13099. MNXR153366_c7
   MNXM1277 + MNXM1104535 → MNXM727276 + MNXM730790  (cytosol_7)
   Genes: HLX49_RS16740

13100. MNXR153363_c7
   MNXM1104531 + MNXM1277 → MNXM727276 + MNXM740145  (cytosol_7)
   Genes: HLX49_RS16740

13101. MNXR150904_c7_r
   MNXM1106160 + MNXM740696 → MNXM1 + MNXM727276 + MNXM728536  (cytosol_7)
   Genes: HLX49_RS09745 and HLX49_RS11760

13102. MNXR134955_c7
   MNXM728536 + MNXM731940 → MNXM13 + MNXM740696 + MNXM10116  (cytosol_7)
   Genes: HLX49_RS07780 and HLX49_RS16155

13103. MNXR153385_c7
   MNXM1102072 + MNXM35431 → MNXM1 + MNXM1102167 + MNXM1106873  (cytosol_7)
   Genes: HLX49_RS16280

13104. MNXR135938_c7
   MNXM66 + MNXM736330 → MNXM1103302 + MNXM5272  (cytosol_7)
   Genes: HLX49_RS16445

13105. MNXR135934_c7
   H2O + MNXM5272 → MNXM1 + MNXM9 + MNXM145672  (cytosol_7)

13106. MNXR145991_c7
   MNXM66 + MNXM736318 → MNXM1103302 + MNXM739996  (cytosol_7)
   Genes: HLX49_RS16445

13107. MNXR145983_c7
   H2O + MNXM739996 → MNXM1 + MNXM9 + MNXM739993  (cytosol_7)

13108. MNXR145993_c7
   MNXM66 + MNXM736454 → MNXM1103302 + MNXM739999  (cytosol_7)
   Genes: HLX49_RS16445

13109. MNXR145985_c7
   H2O + MNXM739999 → MNXM1 + MNXM9 + MNXM737494  (cytosol_7)

13110. MNXR135940_c7
   MNXM66 + MNXM736321 → MNXM1103302 + MNXM5269  (cytosol_7)
   Genes: HLX49_RS16445

13111. MNXR135936_c7
   H2O + MNXM5269 → MNXM1 + MNXM9 + MNXM162552  (cytosol_7)

13112. MNXR136255_c7
   MNXM66 + MNXM8379 → MNXM1103302 + MNXM11392  (cytosol_7)
   Genes: HLX49_RS16445

13113. MNXR136261_c7
   H2O + MNXM11392 → MNXM1 + MNXM9 + MNXM5129  (cytosol_7)

13114. MNXR136256_c7
   MNXM66 + MNXM8377 → MNXM1103302 + MNXM11358  (cytosol_7)
   Genes: HLX49_RS16445

13115. MNXR136262_c7
   H2O + MNXM11358 → MNXM1 + MNXM9 + MNXM5124  (cytosol_7)

13116. MNXR136257_c7
   MNXM66 + MNXM8382 → MNXM1103302 + MNXM11398  (cytosol_7)
   Genes: HLX49_RS16445

13117. MNXR136263_c7
   H2O + MNXM11398 → MNXM1 + MNXM9 + MNXM5132  (cytosol_7)

13118. MNXR136258_c7
   MNXM66 + MNXM8381 → MNXM1103302 + MNXM11396  (cytosol_7)
   Genes: HLX49_RS16445